modelPP_SOD (edkerk/pcSecYeastSpecies): Transport (part 21 of 29)
Organism: Komagataella phaffii GS115
6211 reactions and 186 genes.
The model file names no subsystems; reactions are grouped by the subsystem or pathway that their identifiers have in BiGG, VMH, KEGG or MetaCyc, so a group may be only a fragment of its pathway.

4384. GTHRDt2_no_1_fwd_complex_formation
   PAS_chr4_0005_folding [cell envelope] → GTHRDt2_no_1_fwd_complex [cytoplasm]

4385. PAS_chr4_0008_Post_translation_PSTA_sec_BIP_NEFS_complex
   13 H2O [cytoplasm] + 13 ATP [cytoplasm] + PAS_chr4_0008_translocate_3 [cytoplasm] → 13 H+ [cytoplasm] + 13 Phosphate [cytoplasm] + 13 ADP [cytoplasm] + PAS_chr4_0008 [endoplasmic reticulum]

4386. PAS_chr4_0008_Signal peptidase
   H2O [cytoplasm] + PAS_chr4_0008_translocate_3 [cytoplasm] → PAS_chr4_0008 [endoplasmic reticulum] + PAS_chr4_0008_sp [endoplasmic reticulum]

4387. PAS_chr4_0008_export sp to cytosol
   PAS_chr4_0008_sp [endoplasmic reticulum] → PAS_chr4_0008_sp [cytoplasm]

4388. PAS_chr4_0008_M9_Survaliancecplx formation of misfoled protein_Yos9p_Hrd1p_Hrd3p
   8 Ubiquitin_for_Transfer [cytoplasm] + PAS_chr4_0008_M9_misf_G5 [endoplasmic reticulum] → 8 Ubiquitin [cytoplasm] + PAS_chr4_0008_M9_misf_G6 [cytoplasm]

4389. PAS chr4 0008 M9 ERAD sec Dsk2p Rad23p Png1p Uba1p complex
   PAS_chr4_0008_M9_misf_G6 [cytoplasm] → 2 N-Acetyl-D-glucosamine 1-phosphate [cytoplasm] + 7 D-Mannose [endoplasmic reticulum] + PAS_chr4_0008_misfolding [cytoplasm]

4390. PAS_chr4_0008_M8_COPII_common_ERGLA_Sec12p_Sar1p_Sec23p_Sec24p_Erv29p COPII formation
   PAS_chr4_0008_M8_COP_coated [endoplasmic reticulum] → PAS_chr4_0008_M8_COP_coated [cytoplasm]

4391. PAS_chr4_0008_M8_COPII_common_ERGLA_Ypt1p_Uso1p_bug1p_Bet3p_Bet5p_Trs20p_Trs23p_Trs31p_Trs33p COPII fusion
   H2O [cytoplasm] + GTP [cytoplasm] + PAS_chr4_0008_M8_COP_coated [cytoplasm] → H+ [cytoplasm] + Phosphate [cytoplasm] + GDP [cytoplasm] + PAS_chr4_0008_M8 [Golgi]

4392. PAS chr4 0008 M8 GNG G4 mature LDSV Arf1p Sec3p Sec5p Sec6p Sec8p Sec10p Sec15p Exo70p Exo84p Sec4p Chc1p Clc1p
   H2O [cytoplasm] + GTP [cytoplasm] + PAS_chr4_0008_M8_GNG_G4_mature [Golgi] → H+ [cytoplasm] + Phosphate [cytoplasm] + GDP [cytoplasm] + PAS_chr4_0008_folding [cell envelope]

4393. FE2t_no_1_fwd_complex_formation
   PAS_chr4_0008_folding [cell envelope] → FE2t_no_1_fwd_complex [cytoplasm]

4394. Importing PAS_chr4_0011 into vm
   PAS_chr4_0011_peptide [cytoplasm] → PAS_chr4_0011_peptide [vacuolar membrane]

4395. export PAS_chr4_0011 subunit from vm
   PAS_chr4_0011_subunit [vacuolar membrane] → PAS_chr4_0011_subunit [cytoplasm]

4396. Importing PAS_chr4_0018 into m
   PAS_chr4_0018_peptide [cytoplasm] → PAS_chr4_0018_peptide [mitochondrion]

4397. export PAS_chr4_0018 subunit from m
   PAS_chr4_0018_subunit [mitochondrion] → PAS_chr4_0018_subunit [cytoplasm]

4398. PAS_chr4_0021_Post_translation_PSTA_sec_BIP_NEFS_complex
   14 H2O [cytoplasm] + 14 ATP [cytoplasm] + PAS_chr4_0021_translocate_3 [cytoplasm] → 14 H+ [cytoplasm] + 14 Phosphate [cytoplasm] + 14 ADP [cytoplasm] + PAS_chr4_0021 [endoplasmic reticulum]

4399. PAS_chr4_0021_Signal peptidase
   H2O [cytoplasm] + PAS_chr4_0021_translocate_3 [cytoplasm] → PAS_chr4_0021 [endoplasmic reticulum] + PAS_chr4_0021_sp [endoplasmic reticulum]

4400. PAS_chr4_0021_export sp to cytosol
   PAS_chr4_0021_sp [endoplasmic reticulum] → PAS_chr4_0021_sp [cytoplasm]

4401. PAS_chr4_0021_M9_Survaliancecplx formation of misfoled protein_Yos9p_Hrd1p_Hrd3p
   8 Ubiquitin_for_Transfer [cytoplasm] + PAS_chr4_0021_M9_misf_G5 [endoplasmic reticulum] → 8 Ubiquitin [cytoplasm] + PAS_chr4_0021_M9_misf_G6 [cytoplasm]

4402. PAS chr4 0021 M9 ERAD sec Dsk2p Rad23p Png1p Uba1p complex
   PAS_chr4_0021_M9_misf_G6 [cytoplasm] → 2 N-Acetyl-D-glucosamine 1-phosphate [cytoplasm] + 7 D-Mannose [endoplasmic reticulum] + PAS_chr4_0021_misfolding [cytoplasm]

4403. PAS_chr4_0021_M8_COPII_common_ERGLA_Sec12p_Sar1p_Sec23p_Sec24p_Erv29p COPII formation
   PAS_chr4_0021_M8_COP_coated [endoplasmic reticulum] → PAS_chr4_0021_M8_COP_coated [cytoplasm]

4404. PAS_chr4_0021_M8_COPII_common_ERGLA_Ypt1p_Uso1p_bug1p_Bet3p_Bet5p_Trs20p_Trs23p_Trs31p_Trs33p COPII fusion
   H2O [cytoplasm] + GTP [cytoplasm] + PAS_chr4_0021_M8_COP_coated [cytoplasm] → H+ [cytoplasm] + Phosphate [cytoplasm] + GDP [cytoplasm] + PAS_chr4_0021_M8 [Golgi]

4405. PAS chr4 0021 M8 GNG G4 mature transportFromGolgiToOthercompartment
   PAS_chr4_0021_M8_GNG_G4_mature [Golgi] → PAS_chr4_0021_folding [Golgi membrane]

4406. NDP3g_no_1_fwd_complex_formation
   PAS_chr4_0021_folding [Golgi membrane] → NDP3g_no_1_fwd_complex [cytoplasm]

4407. PAS_chr4_0052_Post_translation_PSTA_sec_BIP_NEFS_complex
   11 H2O [cytoplasm] + 11 ATP [cytoplasm] + PAS_chr4_0052_translocate_3 [cytoplasm] → 11 H+ [cytoplasm] + 11 Phosphate [cytoplasm] + 11 ADP [cytoplasm] + PAS_chr4_0052 [endoplasmic reticulum]

4408. PAS_chr4_0052_Signal peptidase
   H2O [cytoplasm] + PAS_chr4_0052_translocate_3 [cytoplasm] → PAS_chr4_0052 [endoplasmic reticulum] + PAS_chr4_0052_sp [endoplasmic reticulum]

4409. PAS_chr4_0052_export sp to cytosol
   PAS_chr4_0052_sp [endoplasmic reticulum] → PAS_chr4_0052_sp [cytoplasm]

4410. PAS chr4 0052 M9 ERADM sec Sbh1p Sss1p Ssh1p Cdc48p Ubx2p Ufd1p Npl4p complex
   8 Ubiquitin_for_Transfer [cytoplasm] + PAS_chr4_0052_M9_misf_G5 [endoplasmic reticulum] → 8 Ubiquitin [cytoplasm] + PAS_chr4_0052_M9_misf_G6 [cytoplasm]

4411. PAS chr4 0052 M9 ERAD sec Dsk2p Rad23p Png1p Uba1p complex
   PAS_chr4_0052_M9_misf_G6 [cytoplasm] → 6 N-Acetyl-D-glucosamine 1-phosphate [cytoplasm] + 21 D-Mannose [endoplasmic reticulum] + PAS_chr4_0052_misfolding [cytoplasm]

4412. PAS_chr4_0052_M8_COPII_common_ERGLA_Sec12p_Sar1p_Sec23p_Sec24p_Erv29p COPII formation
   PAS_chr4_0052_M8_COP_coated [endoplasmic reticulum] → PAS_chr4_0052_M8_COP_coated [cytoplasm]

4413. PAS_chr4_0052_M8_COPII_common_ERGLA_Ypt1p_Uso1p_bug1p_Bet3p_Bet5p_Trs20p_Trs23p_Trs31p_Trs33p COPII fusion
   H2O [cytoplasm] + GTP [cytoplasm] + PAS_chr4_0052_M8_COP_coated [cytoplasm] → H+ [cytoplasm] + Phosphate [cytoplasm] + GDP [cytoplasm] + PAS_chr4_0052_M8 [Golgi]

4414. PAS chr4 0052 M8 GNG G4 mature GLER COPI formation Arf1p Gea2p Rer1p Erd2p Cop1p Sec26p Sec27p Sec21p Ret2p Sec28p Ret3p
   2 H2O [cytoplasm] + 2 GTP [cytoplasm] + PAS_chr4_0052_M8_GNG_G4_mature [Golgi] → 2 H+ [cytoplasm] + 2 Phosphate [cytoplasm] + 2 GDP [cytoplasm] + PAS_chr4_0052_M8_GNG_G4_mature_COPI_G1 [cytoplasm]

4415. PAS chr4 0052 M8 GNG G4 mature GLER COPI uncoating and fission Rer1p Ret2p Cop1p Sec27p Sec21p Bet1p
   PAS_chr4_0052_M8_GNG_G4_mature_COPI_G1 [cytoplasm] → PAS_chr4_0052_mature [endoplasmic reticulum]

4416. PAS_chr4_0052_M8_GNG_G4_mature_GLER3_final demand
   PAS_chr4_0052_mature [endoplasmic reticulum] → PAS_chr4_0052_folding [endoplasmic reticulum membrane]

4417. DESAT18_10_no_1_fwd_complex_formation
   PAS_chr4_0052_folding [endoplasmic reticulum membrane] → DESAT18_10_no_1_fwd_complex [cytoplasm]

4418. PAS_chr4_0055_Post_translation_PSTA_sec_BIP_NEFS_complex
   14 H2O [cytoplasm] + 14 ATP [cytoplasm] + PAS_chr4_0055_translocate_3 [cytoplasm] → 14 H+ [cytoplasm] + 14 Phosphate [cytoplasm] + 14 ADP [cytoplasm] + PAS_chr4_0055 [endoplasmic reticulum]

4419. PAS_chr4_0055_Signal peptidase
   H2O [cytoplasm] + PAS_chr4_0055_translocate_3 [cytoplasm] → PAS_chr4_0055 [endoplasmic reticulum] + PAS_chr4_0055_sp [endoplasmic reticulum]

4420. PAS_chr4_0055_export sp to cytosol
   PAS_chr4_0055_sp [endoplasmic reticulum] → PAS_chr4_0055_sp [cytoplasm]

4421. PAS_chr4_0055_Survaliancecplx formation of misfoled protein_Yos9p_Hrd1p_Hrd3p
   8 Ubiquitin_for_Transfer [cytoplasm] + PAS_chr4_0055_misf_G5 [endoplasmic reticulum] → 8 Ubiquitin [cytoplasm] + PAS_chr4_0055_misf_G6 [cytoplasm]

4422. PAS_chr4_0055_COPII_common_ERGLA_Sec12p_Sar1p_Sec23p_Sec24p_Erv29p COPII formation
   PAS_chr4_0055_COP_coated [endoplasmic reticulum] → PAS_chr4_0055_COP_coated [cytoplasm]

4423. PAS_chr4_0055_COPII_common_ERGLA_Ypt1p_Uso1p_bug1p_Bet3p_Bet5p_Trs20p_Trs23p_Trs31p_Trs33p COPII fusion
   H2O [cytoplasm] + GTP [cytoplasm] + PAS_chr4_0055_COP_coated [cytoplasm] → H+ [cytoplasm] + Phosphate [cytoplasm] + GDP [cytoplasm] + PAS_chr4_0055 [Golgi]

4424. PAS chr4 0055 mature transportFromGolgiToOthercompartment
   PAS_chr4_0055_mature [Golgi] → PAS_chr4_0055_folding [mitochondrion]

4425. PPPGOm_no_1_fwd_complex_formation
   PAS_chr4_0055_folding [mitochondrion] → PPPGOm_no_1_fwd_complex [cytoplasm]

4426. PAS_chr4_0063_Post_translation_PSTA_sec_BIP_NEFS_complex
   12 H2O [cytoplasm] + 12 ATP [cytoplasm] + PAS_chr4_0063_translocate_3 [cytoplasm] → 12 H+ [cytoplasm] + 12 Phosphate [cytoplasm] + 12 ADP [cytoplasm] + PAS_chr4_0063 [endoplasmic reticulum]

4427. PAS_chr4_0063_Signal peptidase
   H2O [cytoplasm] + PAS_chr4_0063_translocate_3 [cytoplasm] → PAS_chr4_0063 [endoplasmic reticulum] + PAS_chr4_0063_sp [endoplasmic reticulum]

4428. PAS_chr4_0063_export sp to cytosol
   PAS_chr4_0063_sp [endoplasmic reticulum] → PAS_chr4_0063_sp [cytoplasm]

4429. PAS chr4 0063 M9 ERADM sec Sbh1p Sss1p Ssh1p Cdc48p Ubx2p Ufd1p Npl4p complex
   8 Ubiquitin_for_Transfer [cytoplasm] + PAS_chr4_0063_M9_misf_G5 [endoplasmic reticulum] → 8 Ubiquitin [cytoplasm] + PAS_chr4_0063_M9_misf_G6 [cytoplasm]

4430. PAS chr4 0063 M9 ERAD sec Dsk2p Rad23p Png1p Uba1p complex
   PAS_chr4_0063_M9_misf_G6 [cytoplasm] → 2 N-Acetyl-D-glucosamine 1-phosphate [cytoplasm] + 7 D-Mannose [endoplasmic reticulum] + PAS_chr4_0063_misfolding [cytoplasm]

4431. PAS_chr4_0063_M8_COPII_common_ERGLA_Sec12p_Sar1p_Sec23p_Sec24p_Erv29p COPII formation
   PAS_chr4_0063_M8_COP_coated [endoplasmic reticulum] → PAS_chr4_0063_M8_COP_coated [cytoplasm]

4432. PAS_chr4_0063_M8_COPII_common_ERGLA_Ypt1p_Uso1p_bug1p_Bet3p_Bet5p_Trs20p_Trs23p_Trs31p_Trs33p COPII fusion
   H2O [cytoplasm] + GTP [cytoplasm] + PAS_chr4_0063_M8_COP_coated [cytoplasm] → H+ [cytoplasm] + Phosphate [cytoplasm] + GDP [cytoplasm] + PAS_chr4_0063_M8 [Golgi]

4433. PAS chr4 0063 M8 GNG G4 mature GLER COPI formation Arf1p Gea2p Rer1p Erd2p Cop1p Sec26p Sec27p Sec21p Ret2p Sec28p Ret3p
   2 H2O [cytoplasm] + 2 GTP [cytoplasm] + PAS_chr4_0063_M8_GNG_G4_mature [Golgi] → 2 H+ [cytoplasm] + 2 Phosphate [cytoplasm] + 2 GDP [cytoplasm] + PAS_chr4_0063_M8_GNG_G4_mature_COPI_G1 [cytoplasm]

4434. PAS chr4 0063 M8 GNG G4 mature GLER COPI uncoating and fission Rer1p Ret2p Cop1p Sec27p Sec21p Bet1p
   PAS_chr4_0063_M8_GNG_G4_mature_COPI_G1 [cytoplasm] → PAS_chr4_0063_mature [endoplasmic reticulum]

4435. PAS_chr4_0063_M8_GNG_G4_mature_GLER3_final demand
   PAS_chr4_0063_mature [endoplasmic reticulum] → PAS_chr4_0063_folding [endoplasmic reticulum membrane]

4436. C14STR_no_2_fwd_complex_formation
   PAS_chr4_0063_folding [endoplasmic reticulum membrane] → C14STR_no_2_fwd_complex [cytoplasm]

4437. C24STRer_no_1_fwd_complex_formation
   PAS_chr4_0063_folding [endoplasmic reticulum membrane] → C24STRer_no_1_fwd_complex [cytoplasm]

4438. Importing PAS_chr4_0101 into m
   PAS_chr4_0101_peptide [cytoplasm] → PAS_chr4_0101_peptide [mitochondrion]

4439. export PAS_chr4_0101 subunit from m
   PAS_chr4_0101_subunit [mitochondrion] → PAS_chr4_0101_subunit [cytoplasm]

4440. PAS_chr4_0111_Post_translation_PSTA_sec_BIP_NEFS_complex
   14 H2O [cytoplasm] + 14 ATP [cytoplasm] + PAS_chr4_0111_translocate_3 [cytoplasm] → 14 H+ [cytoplasm] + 14 Phosphate [cytoplasm] + 14 ADP [cytoplasm] + PAS_chr4_0111 [endoplasmic reticulum]

4441. PAS_chr4_0111_Signal peptidase
   H2O [cytoplasm] + PAS_chr4_0111_translocate_3 [cytoplasm] → PAS_chr4_0111 [endoplasmic reticulum] + PAS_chr4_0111_sp [endoplasmic reticulum]

4442. PAS_chr4_0111_export sp to cytosol
   PAS_chr4_0111_sp [endoplasmic reticulum] → PAS_chr4_0111_sp [cytoplasm]

4443. PAS chr4 0111 M9 ERADM sec Sbh1p Sss1p Ssh1p Cdc48p Ubx2p Ufd1p Npl4p complex
   8 Ubiquitin_for_Transfer [cytoplasm] + PAS_chr4_0111_M9_misf_G5 [endoplasmic reticulum] → 8 Ubiquitin [cytoplasm] + PAS_chr4_0111_M9_misf_G6 [cytoplasm]

4444. PAS chr4 0111 M9 ERAD sec Dsk2p Rad23p Png1p Uba1p complex
   PAS_chr4_0111_M9_misf_G6 [cytoplasm] → 4 N-Acetyl-D-glucosamine 1-phosphate [cytoplasm] + 14 D-Mannose [endoplasmic reticulum] + PAS_chr4_0111_misfolding [cytoplasm]

4445. PAS_chr4_0111_M8_COPII_common_ERGLA_Sec12p_Sar1p_Sec23p_Sec24p_Erv29p COPII formation
   PAS_chr4_0111_M8_COP_coated [endoplasmic reticulum] → PAS_chr4_0111_M8_COP_coated [cytoplasm]

4446. PAS_chr4_0111_M8_COPII_common_ERGLA_Ypt1p_Uso1p_bug1p_Bet3p_Bet5p_Trs20p_Trs23p_Trs31p_Trs33p COPII fusion
   H2O [cytoplasm] + GTP [cytoplasm] + PAS_chr4_0111_M8_COP_coated [cytoplasm] → H+ [cytoplasm] + Phosphate [cytoplasm] + GDP [cytoplasm] + PAS_chr4_0111_M8 [Golgi]

4447. PAS chr4 0111 M8 GNG G4 mature GLER COPI formation Arf1p Gea2p Rer1p Erd2p Cop1p Sec26p Sec27p Sec21p Ret2p Sec28p Ret3p
   2 H2O [cytoplasm] + 2 GTP [cytoplasm] + PAS_chr4_0111_M8_GNG_G4_mature [Golgi] → 2 H+ [cytoplasm] + 2 Phosphate [cytoplasm] + 2 GDP [cytoplasm] + PAS_chr4_0111_M8_GNG_G4_mature_COPI_G1 [cytoplasm]

4448. PAS chr4 0111 M8 GNG G4 mature GLER COPI uncoating and fission Rer1p Ret2p Cop1p Sec27p Sec21p Bet1p
   PAS_chr4_0111_M8_GNG_G4_mature_COPI_G1 [cytoplasm] → PAS_chr4_0111_mature [endoplasmic reticulum]

4449. PAS_chr4_0111_M8_GNG_G4_mature_GLER3_final demand
   PAS_chr4_0111_mature [endoplasmic reticulum] → PAS_chr4_0111_folding [endoplasmic reticulum membrane]

4450. METt2r_no_7_fwd_complex_formation
   PAS_chr4_0111_folding [endoplasmic reticulum membrane] → METt2r_no_7_fwd_complex [cytoplasm]

4451. METt2r_no_7_rvs_complex_formation
   PAS_chr4_0111_folding [endoplasmic reticulum membrane] → METt2r_no_7_rvs_complex [cytoplasm]

4452. Importing PAS_chr4_0120 into m
   PAS_chr4_0120_peptide [cytoplasm] → PAS_chr4_0120_peptide [mitochondrion]

4453. export PAS_chr4_0120 subunit from m
   PAS_chr4_0120_subunit [mitochondrion] → PAS_chr4_0120_subunit [cytoplasm]

4454. Importing PAS_chr4_0122 into m
   PAS_chr4_0122_peptide [cytoplasm] → PAS_chr4_0122_peptide [mitochondrion]

4455. export PAS_chr4_0122 subunit from m
   PAS_chr4_0122_subunit [mitochondrion] → PAS_chr4_0122_subunit [cytoplasm]

4456. Importing PAS_chr4_0138 into m
   PAS_chr4_0138_peptide [cytoplasm] → PAS_chr4_0138_peptide [mitochondrion]

4457. export PAS_chr4_0138 subunit from m
   PAS_chr4_0138_subunit [mitochondrion] → PAS_chr4_0138_subunit [cytoplasm]

4458. Importing PAS_chr4_0142 into m
   PAS_chr4_0142_peptide [cytoplasm] → PAS_chr4_0142_peptide [mitochondrion]

4459. export PAS_chr4_0142 subunit from m
   PAS_chr4_0142_subunit [mitochondrion] → PAS_chr4_0142_subunit [cytoplasm]

4460. PAS_chr4_0149 Signal peptidase
   H2O [cytoplasm] + PAS_chr4_0149_translocate_3 [cytoplasm] → PAS_chr4_0149 [endoplasmic reticulum] + PAS_chr4_0149_sp [endoplasmic reticulum]

4461. PAS_chr4_0149_export sp to cytosol
   PAS_chr4_0149_sp [endoplasmic reticulum] → PAS_chr4_0149_sp [cytoplasm]

4462. PAS chr4 0149 M9 ERADM sec Sbh1p Sss1p Ssh1p Cdc48p Ubx2p Ufd1p Npl4p complex
   8 Ubiquitin_for_Transfer [cytoplasm] + PAS_chr4_0149_M9_misf_G5 [endoplasmic reticulum] → 8 Ubiquitin [cytoplasm] + PAS_chr4_0149_M9_misf_G6 [cytoplasm]

4463. PAS chr4 0149 M9 ERAD sec Dsk2p Rad23p Png1p Uba1p complex
   PAS_chr4_0149_M9_misf_G6 [cytoplasm] → 4 N-Acetyl-D-glucosamine 1-phosphate [cytoplasm] + 14 D-Mannose [endoplasmic reticulum] + PAS_chr4_0149_misfolding [cytoplasm]

4464. PAS_chr4_0149_M8_COPII_common_ERGLA_Sec12p_Sar1p_Sec23p_Sec24p_Erv29p COPII formation
   PAS_chr4_0149_M8_COP_coated [endoplasmic reticulum] → PAS_chr4_0149_M8_COP_coated [cytoplasm]

4465. PAS_chr4_0149_M8_COPII_common_ERGLA_Ypt1p_Uso1p_bug1p_Bet3p_Bet5p_Trs20p_Trs23p_Trs31p_Trs33p COPII fusion
   H2O [cytoplasm] + GTP [cytoplasm] + PAS_chr4_0149_M8_COP_coated [cytoplasm] → H+ [cytoplasm] + Phosphate [cytoplasm] + GDP [cytoplasm] + PAS_chr4_0149_M8 [Golgi]

4466. PAS chr4 0149 M8 GNG G4 mature GLER COPI formation Arf1p Gea2p Rer1p Erd2p Cop1p Sec26p Sec27p Sec21p Ret2p Sec28p Ret3p
   2 H2O [cytoplasm] + 2 GTP [cytoplasm] + PAS_chr4_0149_M8_GNG_G4_mature [Golgi] → 2 H+ [cytoplasm] + 2 Phosphate [cytoplasm] + 2 GDP [cytoplasm] + PAS_chr4_0149_M8_GNG_G4_mature_COPI_G1 [cytoplasm]

4467. PAS chr4 0149 M8 GNG G4 mature GLER COPI uncoating and fission Rer1p Ret2p Cop1p Sec27p Sec21p Bet1p
   PAS_chr4_0149_M8_GNG_G4_mature_COPI_G1 [cytoplasm] → PAS_chr4_0149_mature [endoplasmic reticulum]

4468. PAS_chr4_0149_M8_GNG_G4_mature_GLER3_final demand
   PAS_chr4_0149_mature [endoplasmic reticulum] → PAS_chr4_0149_folding [endoplasmic reticulum membrane]

4469. C22STDSx_no_4_fwd_complex_formation
   PAS_chr4_0149_folding [endoplasmic reticulum membrane] → C22STDSx_no_4_fwd_complex [cytoplasm]

4470. LNS14DMx_no_4_fwd_complex_formation
   PAS_chr4_0149_folding [endoplasmic reticulum membrane] → LNS14DMx_no_4_fwd_complex [cytoplasm]

4471. FCYTB5R_no_1_fwd_complex_formation
   PAS_chr4_0149_folding [endoplasmic reticulum membrane] → FCYTB5R_no_1_fwd_complex [cytoplasm]

4472. SQLErx_no_4_fwd_complex_formation
   PAS_chr4_0149_folding [endoplasmic reticulum membrane] → SQLErx_no_4_fwd_complex [cytoplasm]

4473. Importing PAS_chr4_0152 into p
   PAS_chr4_0152_peptide [cytoplasm] → PAS_chr4_0152_peptide [peroxisome]

4474. export PAS_chr4_0152 subunit from p
   PAS_chr4_0152_subunit [peroxisome] → PAS_chr4_0152_subunit [cytoplasm]

4475. PAS_chr4_0153 Signal peptidase
   H2O [cytoplasm] + PAS_chr4_0153_translocate_3 [cytoplasm] → PAS_chr4_0153 [endoplasmic reticulum] + PAS_chr4_0153_sp [endoplasmic reticulum]

4476. PAS_chr4_0153_export sp to cytosol
   PAS_chr4_0153_sp [endoplasmic reticulum] → PAS_chr4_0153_sp [cytoplasm]

4477. PAS_chr4_0153_GPI_G6_M9_Survaliancecplx formation of misfoled protein_Yos9p_Hrd1p_Hrd3p
   8 Ubiquitin_for_Transfer [cytoplasm] + PAS_chr4_0153_GPI_G6_M9_misf_G5 [endoplasmic reticulum] → 8 Ubiquitin [cytoplasm] + PAS_chr4_0153_GPI_G6_M9_misf_G6 [cytoplasm]

4478. PAS chr4 0153 GPI G6 M9 ERAD sec Dsk2p Rad23p Png1p Uba1p complex
   PAS_chr4_0153_GPI_G6_M9_misf_G6 [cytoplasm] → 10 N-Acetyl-D-glucosamine 1-phosphate [cytoplasm] + 35 D-Mannose [endoplasmic reticulum] + PAS_chr4_0153_misfolding [cytoplasm]

4479. PAS_chr4_0153_GPI_G6_M8_COPII_GPI_ERGLB_Sec13p_Sec31p_Sec16p_Sed4p_Sec5p_Sec17p COPII formation
   PAS_chr4_0153_GPI_G6_M8_GPI_G1_COP [endoplasmic reticulum] → PAS_chr4_0153_GPI_G6_M8_GPI_G2_COP [cytoplasm]

4480. PAS_chr4_0153_GPI_G6_M8_COPII_GPI_ERGLB_Ypt1p_Uso1p_Bet3p_Bet5p_Trs20p_Trs23p_Trs31p_Trs33p_complex COPII fusion
   H2O [cytoplasm] + GTP [cytoplasm] + PAS_chr4_0153_GPI_G6_M8_GPI_G2_COP [cytoplasm] → H+ [cytoplasm] + Phosphate [cytoplasm] + GDP [cytoplasm] + PAS_chr4_0153_GPI_G6_M8 [Golgi]

4481. PAS chr4 0153 GPI G6 M8 GNG G4 mature HDSVI Arf1p Pep12p Swa2p Chc1p Clc1p Apl4p Apl2p Apm1p Aps1p
   H2O [cytoplasm] + GTP [cytoplasm] + PAS_chr4_0153_GPI_G6_M8_GNG_G4_mature [Golgi] → H+ [cytoplasm] + Phosphate [cytoplasm] + GDP [cytoplasm] + PAS_chr4_0153_GPI_G6_M8_GNG_G4_mature [cell envelope]

4482. PAS chr4 0153 GPI G6 M8 GNG G4 mature HDSVII Vps1p Chc1p Clc1p
   H2O [cytoplasm] + GTP [cytoplasm] + PAS_chr4_0153_GPI_G6_M8_GNG_G4_mature [cell envelope] → H+ [cytoplasm] + Phosphate [cytoplasm] + GDP [cytoplasm] + PAS_chr4_0153_folding [extracellular]

4483. pla2_2e_no_1_fwd_complex_formation
   PAS_chr4_0153_folding [extracellular] → pla2_2e_no_1_fwd_complex [cytoplasm]

4484. plbpc_ppe2_no_1_fwd_complex_formation
   PAS_chr4_0153_folding [extracellular] → plbpc_ppe2_no_1_fwd_complex [cytoplasm]

4485. PLBP1I_PPe_no_1_fwd_complex_formation
   PAS_chr4_0153_folding [extracellular] → PLBP1I_PPe_no_1_fwd_complex [cytoplasm]

4486. LPASE_no_2_fwd_complex_formation
   PAS_chr4_0153_folding [extracellular] → LPASE_no_2_fwd_complex [cytoplasm]

4487. lplipa2_no_1_fwd_complex_formation
   PAS_chr4_0153_folding [extracellular] → lplipa2_no_1_fwd_complex [cytoplasm]

4488. pla2_2_no_1_fwd_complex_formation
   PAS_chr4_0153_folding [extracellular] → pla2_2_no_1_fwd_complex [cytoplasm]

4489. plipa2_no_1_fwd_complex_formation
   PAS_chr4_0153_folding [extracellular] → plipa2_no_1_fwd_complex [cytoplasm]

4490. Importing PAS_chr4_0178 into n
   PAS_chr4_0178_peptide [cytoplasm] → PAS_chr4_0178_peptide [nucleus]

4491. export PAS_chr4_0178 subunit from n
   PAS_chr4_0178_subunit [nucleus] → PAS_chr4_0178_subunit [cytoplasm]

4492. PAS_chr4_0198_Post_translation_PSTA_sec_BIP_NEFS_complex
   5 H2O [cytoplasm] + 5 ATP [cytoplasm] + PAS_chr4_0198_translocate_3 [cytoplasm] → 5 H+ [cytoplasm] + 5 Phosphate [cytoplasm] + 5 ADP [cytoplasm] + PAS_chr4_0198 [endoplasmic reticulum]

4493. PAS_chr4_0198_Signal peptidase
   H2O [cytoplasm] + PAS_chr4_0198_translocate_3 [cytoplasm] → PAS_chr4_0198 [endoplasmic reticulum] + PAS_chr4_0198_sp [endoplasmic reticulum]

4494. PAS_chr4_0198_export sp to cytosol
   PAS_chr4_0198_sp [endoplasmic reticulum] → PAS_chr4_0198_sp [cytoplasm]

4495. PAS_chr4_0198_M9_Survaliancecplx formation of misfoled protein_Yos9p_Hrd1p_Hrd3p
   8 Ubiquitin_for_Transfer [cytoplasm] + PAS_chr4_0198_M9_misf_G5 [endoplasmic reticulum] → 8 Ubiquitin [cytoplasm] + PAS_chr4_0198_M9_misf_G6 [cytoplasm]

4496. PAS chr4 0198 M9 ERAD sec Dsk2p Rad23p Png1p Uba1p complex
   PAS_chr4_0198_M9_misf_G6 [cytoplasm] → 2 N-Acetyl-D-glucosamine 1-phosphate [cytoplasm] + 7 D-Mannose [endoplasmic reticulum] + PAS_chr4_0198_misfolding [cytoplasm]

4497. PAS_chr4_0198_M8_COPII_common_ERGLA_Sec12p_Sar1p_Sec23p_Sec24p_Erv29p COPII formation
   PAS_chr4_0198_M8_COP_coated [endoplasmic reticulum] → PAS_chr4_0198_M8_COP_coated [cytoplasm]

4498. PAS_chr4_0198_M8_COPII_common_ERGLA_Ypt1p_Uso1p_Bet3p_Bet5p_Trs20p_Trs23p_Trs31p_Trs33p COPII fusion
   H2O [cytoplasm] + GTP [cytoplasm] + PAS_chr4_0198_M8_COP_coated [cytoplasm] → H+ [cytoplasm] + Phosphate [cytoplasm] + GDP [cytoplasm] + PAS_chr4_0198_M8 [Golgi]

4499. PAS chr4 0198 M8 GNG G4 mature GLER COPI formation Arf1p Gea2p Rer1p Erd2p Cop1p Sec26p Sec27p Sec21p Ret2p Sec28p Ret3p
   2 H2O [cytoplasm] + 2 GTP [cytoplasm] + PAS_chr4_0198_M8_GNG_G4_mature [Golgi] → 2 H+ [cytoplasm] + 2 Phosphate [cytoplasm] + 2 GDP [cytoplasm] + PAS_chr4_0198_M8_GNG_G4_mature_COPI_G1 [cytoplasm]

4500. PAS chr4 0198 M8 GNG G4 mature GLER COPI uncoating and fission Rer1p Ret2p Cop1p Sec27p Sec21p Bet1p
   PAS_chr4_0198_M8_GNG_G4_mature_COPI_G1 [cytoplasm] → PAS_chr4_0198_mature [endoplasmic reticulum]

4501. PAS_chr4_0198_M8_GNG_G4_mature_GLER3_final demand
   PAS_chr4_0198_mature [endoplasmic reticulum] → PAS_chr4_0198_folding [endoplasmic reticulum membrane]

4502. C8STI_no_1_fwd_complex_formation
   PAS_chr4_0198_folding [endoplasmic reticulum membrane] → C8STI_no_1_fwd_complex [cytoplasm]

4503. Importing PAS_chr4_0210 into m
   PAS_chr4_0210_peptide [cytoplasm] → PAS_chr4_0210_peptide [mitochondrion]

4504. export PAS_chr4_0210 subunit from m
   PAS_chr4_0210_subunit [mitochondrion] → PAS_chr4_0210_subunit [cytoplasm]

4505. Importing PAS_chr4_0213 into m
   PAS_chr4_0213_peptide [cytoplasm] → PAS_chr4_0213_peptide [mitochondrion]

4506. export PAS_chr4_0213 subunit from m
   PAS_chr4_0213_subunit [mitochondrion] → PAS_chr4_0213_subunit [cytoplasm]

4507. Importing PAS_chr4_0219 into v
   PAS_chr4_0219_peptide [cytoplasm] → PAS_chr4_0219_peptide [vacuole]

4508. export PAS_chr4_0219 subunit from v
   PAS_chr4_0219_subunit [vacuole] → PAS_chr4_0219_subunit [cytoplasm]

4509. Importing PAS_chr4_0228 into m
   PAS_chr4_0228_peptide [cytoplasm] → PAS_chr4_0228_peptide [mitochondrion]

4510. export PAS_chr4_0228 subunit from m
   PAS_chr4_0228_subunit [mitochondrion] → PAS_chr4_0228_subunit [cytoplasm]

4511. Importing PAS_chr4_0229 into n
   PAS_chr4_0229_peptide [cytoplasm] → PAS_chr4_0229_peptide [nucleus]

4512. export PAS_chr4_0229 subunit from n
   PAS_chr4_0229_subunit [nucleus] → PAS_chr4_0229_subunit [cytoplasm]

4513. Importing PAS_chr4_0239 into n
   PAS_chr4_0239_peptide [cytoplasm] → PAS_chr4_0239_peptide [nucleus]

4514. export PAS_chr4_0239 subunit from n
   PAS_chr4_0239_subunit [nucleus] → PAS_chr4_0239_subunit [cytoplasm]

4515. Importing PAS_chr4_0245 into m
   PAS_chr4_0245_peptide [cytoplasm] → PAS_chr4_0245_peptide [mitochondrion]

4516. export PAS_chr4_0245 subunit from m
   PAS_chr4_0245_subunit [mitochondrion] → PAS_chr4_0245_subunit [cytoplasm]

4517. Importing PAS_chr4_0248 into m
   PAS_chr4_0248_peptide [cytoplasm] → PAS_chr4_0248_peptide [mitochondrion]

4518. export PAS_chr4_0248 subunit from m
   PAS_chr4_0248_subunit [mitochondrion] → PAS_chr4_0248_subunit [cytoplasm]

4519. PAS_chr4_0254_Post_translation_PSTA_sec_BIP_NEFS_complex
   16 H2O [cytoplasm] + 16 ATP [cytoplasm] + PAS_chr4_0254_translocate_3 [cytoplasm] → 16 H+ [cytoplasm] + 16 Phosphate [cytoplasm] + 16 ADP [cytoplasm] + PAS_chr4_0254 [endoplasmic reticulum]

4520. PAS_chr4_0254_Signal peptidase
   H2O [cytoplasm] + PAS_chr4_0254_translocate_3 [cytoplasm] → PAS_chr4_0254 [endoplasmic reticulum] + PAS_chr4_0254_sp [endoplasmic reticulum]

4521. PAS_chr4_0254_export sp to cytosol
   PAS_chr4_0254_sp [endoplasmic reticulum] → PAS_chr4_0254_sp [cytoplasm]

4522. PAS chr4 0254 M9 ERADM sec Sbh1p Sss1p Ssh1p Cdc48p Ubx2p Ufd1p Npl4p complex
   8 Ubiquitin_for_Transfer [cytoplasm] + PAS_chr4_0254_M9_misf_G5 [endoplasmic reticulum] → 8 Ubiquitin [cytoplasm] + PAS_chr4_0254_M9_misf_G6 [cytoplasm]

4523. PAS chr4 0254 M9 ERAD sec Dsk2p Rad23p Png1p Uba1p complex
   PAS_chr4_0254_M9_misf_G6 [cytoplasm] → 4 N-Acetyl-D-glucosamine 1-phosphate [cytoplasm] + 14 D-Mannose [endoplasmic reticulum] + PAS_chr4_0254_misfolding [cytoplasm]

4524. PAS_chr4_0254_M8_COPII_common_ERGLA_Sec12p_Sar1p_Sec23p_Sec24p_Erv29p COPII formation
   PAS_chr4_0254_M8_COP_coated [endoplasmic reticulum] → PAS_chr4_0254_M8_COP_coated [cytoplasm]

4525. PAS_chr4_0254_M8_COPII_common_ERGLA_Ypt1p_Uso1p_bug1p_Bet3p_Bet5p_Trs20p_Trs23p_Trs31p_Trs33p COPII fusion
   H2O [cytoplasm] + GTP [cytoplasm] + PAS_chr4_0254_M8_COP_coated [cytoplasm] → H+ [cytoplasm] + Phosphate [cytoplasm] + GDP [cytoplasm] + PAS_chr4_0254_M8 [Golgi]

4526. PAS chr4 0254 M8 GNG G4 mature GLER COPI formation Arf1p Gea2p Rer1p Erd2p Cop1p Sec26p Sec27p Sec21p Ret2p Sec28p Ret3p
   2 H2O [cytoplasm] + 2 GTP [cytoplasm] + PAS_chr4_0254_M8_GNG_G4_mature [Golgi] → 2 H+ [cytoplasm] + 2 Phosphate [cytoplasm] + 2 GDP [cytoplasm] + PAS_chr4_0254_M8_GNG_G4_mature_COPI_G1 [cytoplasm]

4527. PAS chr4 0254 M8 GNG G4 mature GLER COPI uncoating and fission Rer1p Ret2p Cop1p Sec27p Sec21p Bet1p
   PAS_chr4_0254_M8_GNG_G4_mature_COPI_G1 [cytoplasm] → PAS_chr4_0254_mature [endoplasmic reticulum]

4528. PAS_chr4_0254_M8_GNG_G4_mature_GLER3_final demand
   PAS_chr4_0254_mature [endoplasmic reticulum] → PAS_chr4_0254_folding [endoplasmic reticulum membrane]

4529. PUTA3_no_2_fwd_complex_formation
   PAS_chr4_0254_folding [endoplasmic reticulum membrane] → PUTA3_no_2_fwd_complex [cytoplasm]

4530. PUTA3_no_2_rvs_complex_formation
   PAS_chr4_0254_folding [endoplasmic reticulum membrane] → PUTA3_no_2_rvs_complex [cytoplasm]

4531. PAS_chr4_0259_Post_translation_PSTA_sec_BIP_NEFS_complex
   12 H2O [cytoplasm] + 12 ATP [cytoplasm] + PAS_chr4_0259_translocate_3 [cytoplasm] → 12 H+ [cytoplasm] + 12 Phosphate [cytoplasm] + 12 ADP [cytoplasm] + PAS_chr4_0259 [endoplasmic reticulum]

4532. PAS_chr4_0259_Signal peptidase
   H2O [cytoplasm] + PAS_chr4_0259_translocate_3 [cytoplasm] → PAS_chr4_0259 [endoplasmic reticulum] + PAS_chr4_0259_sp [endoplasmic reticulum]

4533. PAS_chr4_0259_export sp to cytosol
   PAS_chr4_0259_sp [endoplasmic reticulum] → PAS_chr4_0259_sp [cytoplasm]

4534. PAS_chr4_0259_ERADM_sec_Sbh1p_Sss1p_Ssh1p_Cdc48p_Ubx2p_Ufd1p_Npl4p_complex
   8 Ubiquitin_for_Transfer [cytoplasm] + PAS_chr4_0259_misf_G5 [endoplasmic reticulum] → 8 Ubiquitin [cytoplasm] + PAS_chr4_0259_misf_G6 [cytoplasm]

4535. PAS_chr4_0259_COPII_common_ERGLA_Sec12p_Sar1p_Sec23p_Sec24p_Erv29p COPII formation
   PAS_chr4_0259_COP_coated [endoplasmic reticulum] → PAS_chr4_0259_COP_coated [cytoplasm]

4536. PAS_chr4_0259_COPII_common_ERGLA_Ypt1p_Uso1p_bug1p_Bet3p_Bet5p_Trs20p_Trs23p_Trs31p_Trs33p COPII fusion
   H2O [cytoplasm] + GTP [cytoplasm] + PAS_chr4_0259_COP_coated [cytoplasm] → H+ [cytoplasm] + Phosphate [cytoplasm] + GDP [cytoplasm] + PAS_chr4_0259 [Golgi]

4537. PAS chr4 0259 mature GLER COPI formation Arf1p Gea2p Rer1p Erd2p Cop1p Sec26p Sec27p Sec21p Ret2p Sec28p Ret3p
   2 H2O [cytoplasm] + 2 GTP [cytoplasm] + PAS_chr4_0259_mature [Golgi] → 2 H+ [cytoplasm] + 2 Phosphate [cytoplasm] + 2 GDP [cytoplasm] + PAS_chr4_0259_mature_COPI_G1 [cytoplasm]

4538. PAS chr4 0259 mature GLER COPI uncoating and fission Rer1p Ret2p Cop1p Sec27p Sec21p Bet1p
   PAS_chr4_0259_mature_COPI_G1 [cytoplasm] → PAS_chr4_0259_mature [endoplasmic reticulum]

4539. PAS_chr4_0259_mature_GLER3_final demand
   PAS_chr4_0259_mature [endoplasmic reticulum] → PAS_chr4_0259_folding [endoplasmic reticulum membrane]

4540. FCYTDESAT18_no_1_fwd_complex_formation
   PAS_chr4_0259_folding [endoplasmic reticulum membrane] → FCYTDESAT18_no_1_fwd_complex [cytoplasm]

4541. PAS_chr4_0264_Post_translation_PSTA_sec_BIP_NEFS_complex
   6 H2O [cytoplasm] + 6 ATP [cytoplasm] + PAS_chr4_0264_translocate_3 [cytoplasm] → 6 H+ [cytoplasm] + 6 Phosphate [cytoplasm] + 6 ADP [cytoplasm] + PAS_chr4_0264 [endoplasmic reticulum]

4542. PAS_chr4_0264_Signal peptidase
   H2O [cytoplasm] + PAS_chr4_0264_translocate_3 [cytoplasm] → PAS_chr4_0264 [endoplasmic reticulum] + PAS_chr4_0264_sp [endoplasmic reticulum]

4543. PAS_chr4_0264_export sp to cytosol
   PAS_chr4_0264_sp [endoplasmic reticulum] → PAS_chr4_0264_sp [cytoplasm]

4544. PAS_chr4_0264_ERADM_sec_Sbh1p_Sss1p_Ssh1p_Cdc48p_Ubx2p_Ufd1p_Npl4p_complex
   8 Ubiquitin_for_Transfer [cytoplasm] + PAS_chr4_0264_misf_G5 [endoplasmic reticulum] → 8 Ubiquitin [cytoplasm] + PAS_chr4_0264_misf_G6 [cytoplasm]

4545. PAS_chr4_0264_COPII_common_ERGLA_Sec12p_Sar1p_Sec23p_Sec24p_Erv29p COPII formation
   PAS_chr4_0264_COP_coated [endoplasmic reticulum] → PAS_chr4_0264_COP_coated [cytoplasm]

4546. PAS_chr4_0264_COPII_common_ERGLA_Ypt1p_Uso1p_bug1p_Bet3p_Bet5p_Trs20p_Trs23p_Trs31p_Trs33p COPII fusion
   H2O [cytoplasm] + GTP [cytoplasm] + PAS_chr4_0264_COP_coated [cytoplasm] → H+ [cytoplasm] + Phosphate [cytoplasm] + GDP [cytoplasm] + PAS_chr4_0264 [Golgi]

4547. PAS chr4 0264 mature GLER COPI formation Arf1p Gea2p Rer1p Erd2p Cop1p Sec26p Sec27p Sec21p Ret2p Sec28p Ret3p
   2 H2O [cytoplasm] + 2 GTP [cytoplasm] + PAS_chr4_0264_mature [Golgi] → 2 H+ [cytoplasm] + 2 Phosphate [cytoplasm] + 2 GDP [cytoplasm] + PAS_chr4_0264_mature_COPI_G1 [cytoplasm]

4548. PAS chr4 0264 mature GLER COPI uncoating and fission Rer1p Ret2p Cop1p Sec27p Sec21p Bet1p
   PAS_chr4_0264_mature_COPI_G1 [cytoplasm] → PAS_chr4_0264_mature [endoplasmic reticulum]

4549. PAS_chr4_0264_mature_GLER3_final demand
   PAS_chr4_0264_mature [endoplasmic reticulum] → PAS_chr4_0264_folding [endoplasmic reticulum membrane]

4550. DOLPPP_no_1_fwd_complex_formation
   PAS_chr4_0264_folding [endoplasmic reticulum membrane] → DOLPPP_no_1_fwd_complex [cytoplasm]

4551. Importing PAS_chr4_0269 into n
   PAS_chr4_0269_peptide [cytoplasm] → PAS_chr4_0269_peptide [nucleus]

4552. export PAS_chr4_0269 subunit from n
   PAS_chr4_0269_subunit [nucleus] → PAS_chr4_0269_subunit [cytoplasm]

4553. Importing PAS_chr4_0272 into m
   PAS_chr4_0272_peptide [cytoplasm] → PAS_chr4_0272_peptide [mitochondrion]

4554. export PAS_chr4_0272 subunit from m
   PAS_chr4_0272_subunit [mitochondrion] → PAS_chr4_0272_subunit [cytoplasm]

4555. PAS_chr4_0283_Post_translation_PSTA_sec_BIP_NEFS_complex
   5 H2O [cytoplasm] + 5 ATP [cytoplasm] + PAS_chr4_0283_translocate_3 [cytoplasm] → 5 H+ [cytoplasm] + 5 Phosphate [cytoplasm] + 5 ADP [cytoplasm] + PAS_chr4_0283 [endoplasmic reticulum]

4556. PAS_chr4_0283_Signal peptidase
   H2O [cytoplasm] + PAS_chr4_0283_translocate_3 [cytoplasm] → PAS_chr4_0283 [endoplasmic reticulum] + PAS_chr4_0283_sp [endoplasmic reticulum]

4557. PAS_chr4_0283_export sp to cytosol
   PAS_chr4_0283_sp [endoplasmic reticulum] → PAS_chr4_0283_sp [cytoplasm]

4558. PAS_chr4_0283_M9_Survaliancecplx formation of misfoled protein_Yos9p_Hrd1p_Hrd3p
   8 Ubiquitin_for_Transfer [cytoplasm] + PAS_chr4_0283_M9_misf_G5 [endoplasmic reticulum] → 8 Ubiquitin [cytoplasm] + PAS_chr4_0283_M9_misf_G6 [cytoplasm]

4559. PAS chr4 0283 M9 ERAD sec Dsk2p Rad23p Png1p Uba1p complex
   PAS_chr4_0283_M9_misf_G6 [cytoplasm] → 2 N-Acetyl-D-glucosamine 1-phosphate [cytoplasm] + 7 D-Mannose [endoplasmic reticulum] + PAS_chr4_0283_misfolding [cytoplasm]

4560. PAS_chr4_0283_M8_COPII_common_ERGLA_Sec12p_Sar1p_Sec23p_Sec24p_Erv29p COPII formation
   PAS_chr4_0283_M8_COP_coated [endoplasmic reticulum] → PAS_chr4_0283_M8_COP_coated [cytoplasm]

4561. PAS_chr4_0283_M8_COPII_common_ERGLA_Ypt1p_Uso1p_bug1p_Bet3p_Bet5p_Trs20p_Trs23p_Trs31p_Trs33p COPII fusion
   H2O [cytoplasm] + GTP [cytoplasm] + PAS_chr4_0283_M8_COP_coated [cytoplasm] → H+ [cytoplasm] + Phosphate [cytoplasm] + GDP [cytoplasm] + PAS_chr4_0283_M8 [Golgi]

4562. PAS chr4 0283 M8 GNG G4 mature transportFromGolgiToOthercompartment
   PAS_chr4_0283_M8_GNG_G4_mature [Golgi] → PAS_chr4_0283_folding [mitochondrion]

4563. PAS_chr4_0284_Post_translation_PSTA_sec_BIP_NEFS_complex
   3 H2O [cytoplasm] + 3 ATP [cytoplasm] + PAS_chr4_0284_translocate_3 [cytoplasm] → 3 H+ [cytoplasm] + 3 Phosphate [cytoplasm] + 3 ADP [cytoplasm] + PAS_chr4_0284 [endoplasmic reticulum]

4564. PAS_chr4_0284_Signal peptidase
   H2O [cytoplasm] + PAS_chr4_0284_translocate_3 [cytoplasm] → PAS_chr4_0284 [endoplasmic reticulum] + PAS_chr4_0284_sp [endoplasmic reticulum]

4565. PAS_chr4_0284_export sp to cytosol
   PAS_chr4_0284_sp [endoplasmic reticulum] → PAS_chr4_0284_sp [cytoplasm]

4566. PAS_chr4_0284_DSB_Survaliancecplx formation of misfoled protein_Yos9p_Hrd1p_Hrd3p
   8 Ubiquitin_for_Transfer [cytoplasm] + PAS_chr4_0284_DSB_misf_G5 [endoplasmic reticulum] → 8 Ubiquitin [cytoplasm] + PAS_chr4_0284_DSB_misf_G6 [cytoplasm]

4567. PAS_chr4_0284_DSB_COPII_common_ERGLA_Sec12p_Sar1p_Sec23p_Sec24p_Erv29p COPII formation
   PAS_chr4_0284_DSB_COP_coated [endoplasmic reticulum] → PAS_chr4_0284_DSB_COP_coated [cytoplasm]

4568. PAS_chr4_0284_DSB_COPII_common_ERGLA_Ypt1p_Uso1p_Bet3p_Bet5p_Trs20p_Trs23p_Trs31p_Trs33p COPII fusion
   H2O [cytoplasm] + GTP [cytoplasm] + PAS_chr4_0284_DSB_COP_coated [cytoplasm] → H+ [cytoplasm] + Phosphate [cytoplasm] + GDP [cytoplasm] + PAS_chr4_0284_DSB [Golgi]

4569. PAS chr4 0284 DSB mature transportFromGolgiToOthercompartment
   PAS_chr4_0284_DSB_mature [Golgi] → PAS_chr4_0284_folding [cytoplasm]

4570. PAS_chr4_0287_Post_translation_PSTA_sec_BIP_NEFS_complex
   15 H2O [cytoplasm] + 15 ATP [cytoplasm] + PAS_chr4_0287_translocate_3 [cytoplasm] → 15 H+ [cytoplasm] + 15 Phosphate [cytoplasm] + 15 ADP [cytoplasm] + PAS_chr4_0287 [endoplasmic reticulum]

4571. PAS_chr4_0287_Signal peptidase
   H2O [cytoplasm] + PAS_chr4_0287_translocate_3 [cytoplasm] → PAS_chr4_0287 [endoplasmic reticulum] + PAS_chr4_0287_sp [endoplasmic reticulum]

4572. PAS_chr4_0287_export sp to cytosol
   PAS_chr4_0287_sp [endoplasmic reticulum] → PAS_chr4_0287_sp [cytoplasm]

4573. PAS_chr4_0287_M9_Survaliancecplx formation of misfoled protein_Yos9p_Hrd1p_Hrd3p
   8 Ubiquitin_for_Transfer [cytoplasm] + PAS_chr4_0287_M9_misf_G5 [endoplasmic reticulum] → 8 Ubiquitin [cytoplasm] + PAS_chr4_0287_M9_misf_G6 [cytoplasm]

4574. PAS chr4 0287 M9 ERAD sec Dsk2p Rad23p Png1p Uba1p complex
   PAS_chr4_0287_M9_misf_G6 [cytoplasm] → 2 N-Acetyl-D-glucosamine 1-phosphate [cytoplasm] + 7 D-Mannose [endoplasmic reticulum] + PAS_chr4_0287_misfolding [cytoplasm]

4575. PAS_chr4_0287_M8_COPII_common_ERGLA_Sec12p_Sar1p_Sec23p_Sec24p_Erv29p COPII formation
   PAS_chr4_0287_M8_COP_coated [endoplasmic reticulum] → PAS_chr4_0287_M8_COP_coated [cytoplasm]

4576. PAS_chr4_0287_M8_COPII_common_ERGLA_Ypt1p_Uso1p_bug1p_Bet3p_Bet5p_Trs20p_Trs23p_Trs31p_Trs33p COPII fusion
   H2O [cytoplasm] + GTP [cytoplasm] + PAS_chr4_0287_M8_COP_coated [cytoplasm] → H+ [cytoplasm] + Phosphate [cytoplasm] + GDP [cytoplasm] + PAS_chr4_0287_M8 [Golgi]

4577. PAS chr4 0287 M8 GNG G4 mature LDSV Arf1p Sec3p Sec5p Sec6p Sec8p Sec10p Sec15p Exo70p Exo84p Sec4p Chc1p Clc1p
   H2O [cytoplasm] + GTP [cytoplasm] + PAS_chr4_0287_M8_GNG_G4_mature [Golgi] → H+ [cytoplasm] + Phosphate [cytoplasm] + GDP [cytoplasm] + PAS_chr4_0287_folding [cell envelope]

4578. ALAt2r_no_1_fwd_complex_formation
   PAS_chr4_0287_folding [cell envelope] → ALAt2r_no_1_fwd_complex [cytoplasm]

4579. ALAt2r_no_1_rvs_complex_formation
   PAS_chr4_0287_folding [cell envelope] → ALAt2r_no_1_rvs_complex [cytoplasm]

4580. ASNt2r_no_1_fwd_complex_formation
   PAS_chr4_0287_folding [cell envelope] → ASNt2r_no_1_fwd_complex [cytoplasm]

4581. ASNt2r_no_1_rvs_complex_formation
   PAS_chr4_0287_folding [cell envelope] → ASNt2r_no_1_rvs_complex [cytoplasm]

4582. ASPt2r_no_1_fwd_complex_formation
   PAS_chr4_0287_folding [cell envelope] → ASPt2r_no_1_fwd_complex [cytoplasm]

4583. ASPt2r_no_1_rvs_complex_formation
   PAS_chr4_0287_folding [cell envelope] → ASPt2r_no_1_rvs_complex [cytoplasm]

4584. GLNt2r_no_1_fwd_complex_formation
   PAS_chr4_0287_folding [cell envelope] → GLNt2r_no_1_fwd_complex [cytoplasm]

4585. GLNt2r_no_1_rvs_complex_formation
   PAS_chr4_0287_folding [cell envelope] → GLNt2r_no_1_rvs_complex [cytoplasm]

4586. GLUt2r_no_1_fwd_complex_formation
   PAS_chr4_0287_folding [cell envelope] → GLUt2r_no_1_fwd_complex [cytoplasm]

4587. GLUt2r_no_1_rvs_complex_formation
   PAS_chr4_0287_folding [cell envelope] → GLUt2r_no_1_rvs_complex [cytoplasm]

4588. GLYt2r_no_1_fwd_complex_formation
   PAS_chr4_0287_folding [cell envelope] → GLYt2r_no_1_fwd_complex [cytoplasm]

4589. GLYt2r_no_1_rvs_complex_formation
   PAS_chr4_0287_folding [cell envelope] → GLYt2r_no_1_rvs_complex [cytoplasm]

4590. SERt2r_no_1_fwd_complex_formation
   PAS_chr4_0287_folding [cell envelope] → SERt2r_no_1_fwd_complex [cytoplasm]

4591. SERt2r_no_1_rvs_complex_formation
   PAS_chr4_0287_folding [cell envelope] → SERt2r_no_1_rvs_complex [cytoplasm]

4592. Importing PAS_chr4_0302 into n
   PAS_chr4_0302_peptide [cytoplasm] → PAS_chr4_0302_peptide [nucleus]